KBase model GCF_000016545.1: Phenylalanine, tyrosine and tryptophan biosynthesis
Organism: Caldicellulosiruptor saccharolyticus DSM 8903
18 reactions and 17 genes.
The model file names no subsystems; reactions are grouped by the subsystem or pathway that their identifiers have in BiGG, VMH, KEGG or MetaCyc, so a group may be only a fragment of its pathway.

- ATP + Shikimate ⇌ ADP + H+ + 3-phosphoshikimate in the cytosol. ATP:shikimate 3-phosphotransferase (EC 2.7.1.71), encoded by CSAC_RS11305. KEGG R02412.
- Phosphoenolpyruvate + 3-phosphoshikimate ⇌ Phosphate + 5-O--1-Carboxyvinyl-3-phosphoshikimate in the cytosol. Phosphoenolpyruvate:3-phosphoshikimate 5-O-(1-carboxyvinyl)-transferase (EC 2.5.1.19), encoded by CSAC_RS13680. KEGG R03460.
- 5-O--1-Carboxyvinyl-3-phosphoshikimate → Phosphate + Chorismate in the cytosol. 5-O-(1-Carboxyvinyl)-3-phosphoshikimate phosphate-lyase (chorismate-forming) (EC 4.2.3.5), encoded by CSAC_RS09320. KEGG R01714.
- L-Glutamine + Chorismate → Pyruvate + L-Glutamate + H+ + Anthranilate in the cytosol. Chorismate pyruvate-lyase (amino-accepting) (EC 4.1.3.27), encoded by CSAC_RS11285 and CSAC_RS11280. KEGG R00986.
- Anthranilate + PRPP → PPi + H+ + N-5-phosphoribosyl-anthranilate in the cytosol. N-(5-Phospho-D-ribosyl)anthranilate:pyrophosphate phosphoribosyl-transferase (EC 2.4.2.18), encoded by CSAC_RS11275. KEGG R01073.
- N-5-phosphoribosyl-anthranilate ⇌ 1-(2-carboxyphenylamino)-1-deoxyribulose 5-phosphate in the cytosol. N-(5-Phospho-beta-D-ribosyl)anthranilate ketol-isomerase (EC 5.3.1.24), encoded by CSAC_RS11265. KEGG R03509.
- H+ + 1-(2-carboxyphenylamino)-1-deoxyribulose 5-phosphate → H2O + CO2 + Indoleglycerol phosphate in the cytosol. 1-(2-Carboxyphenylamino)-1-deoxy-D-ribulose-5-phosphate carboxy-lyase(cyclizing) (EC 4.1.1.48), encoded by CSAC_RS11270. KEGG R03508.
- Indoleglycerol phosphate ⇌ Glyceraldehyde3-phosphate + indol in the cytosol. (1S,2R)-1-C-(indol-3-yl)glycerol 3-phosphate D-glyceraldehyde-3-phosphate-lyase (EC 4.1.2.8, 4.2.1.20), encoded by CSAC_RS11255 and CSAC_RS11260. KEGG R02340.
- L-Serine + indol → H2O + L-Tryptophan in the cytosol. L-serine hydro-lyase (adding indole; L-tryptophan-forming) (EC 4.2.1.122, 4.2.1.20), encoded by CSAC_RS11255 and CSAC_RS11260. KEGG R00674.
- Chorismate → Prephenate in the cytosol. Chorismate pyruvatemutase (EC 5.4.99.5), encoded by CSAC_RS09540. KEGG R01715.
- NAD + Prephenate → NADH + CO2 + p-hydroxyphenylpyruvate in the cytosol. Prephenate:NAD+ oxidoreductase(decarboxylating) (EC 1.3.1.12), encoded by CSAC_RS13675. KEGG R01728.
- NADP + Prephenate → NADPH + CO2 + p-hydroxyphenylpyruvate in the cytosol. Prephenate:NADP+ oxidoreductase(decarboxylating) (EC 1.3.1.13), encoded by CSAC_RS13675. KEGG R01730.
- H+ + Prephenate → H2O + CO2 + Phenylpyruvate in the cytosol. prephenate hydro-lyase (decarboxylating; phenylpyruvate-forming) (EC 4.2.1.51, 4.2.1.91), encoded by CSAC_RS07420. KEGG R01373.
- NH3 + Chorismate → H2O + Pyruvate + H+ + Anthranilate in the cytosol. chorismate pyruvate-lyase (amino-accepting; anthranilate-forming) (EC 4.1.3.27), encoded by CSAC_RS11285 and CSAC_RS11280. KEGG R00985.
- NADP + Shikimate ⇌ NADPH + H+ + 3-Dehydroshikimate in the cytosol. Shikimate:NADP+ 3-oxidoreductase (EC 1.1.1.25, 1.1.1.282), encoded by CSAC_RS05355. KEGG R02413.
- H2O + Phosphoenolpyruvate + D-Erythrose4-phosphate → Phosphate + DAHP in the cytosol. Phosphoenolpyruvate:D-erythrose-4-phosphate C-(1-carboxyvinyl)transferase (phosphate hydrolysing, 2-carboxy-2-oxoethyl-forming) (EC 2.5.1.54, 4.1.2.15), encoded by CSAC_RS13670. KEGG R01826.
- DAHP → Phosphate + 5-Dehydroquinate in the cytosol. 2-Dehydro-3-deoxy-D-arabino-heptonate 7-phosphate phosphate-lyase (cyclyzing) (EC 4.2.3.4), encoded by CSAC_RS09665. KEGG R03083.
- 5-Dehydroquinate → H2O + 3-Dehydroshikimate in the cytosol. 3-Dehydroquinate hydro-lyase (EC 4.2.1.10), encoded by CSAC_RS11295. KEGG R03084.